One subsystem of 1234380.3 (emmamglass/Bacterial_Pathogens_GENRE_Database), a genome-scale metabolic model of Cutibacterium acnes C1: 7 reactions and 8 genes.
The model file names no subsystems; reactions are grouped by the subsystem or pathway that their identifiers have in BiGG, VMH, KEGG or MetaCyc, so a group may be only a fragment of its pathway.
Gene identifiers with a prefix, such as wei:EQG49_11970, appear to be sequence matches in KEGG and can belong to other species.

reaction | equation | compartment | EC | gene rule | PMID
cis-3-Chloro-2-propene-1-ol:NAD+ oxidoreductase | cis-3-Chloro-2-propene-1-ol + NAD ⇌ cis-3-Chloroallyl aldehyde + NADH + H+ | cytosol | 1.1.1.1 | wei:EQG49_11970 or lbi:LEPBI_I3293 or reh:H16_B1699 or bul:BW21_1944 or pac:PPA0539 or msg:MSMEI_6651 | -
rxn06890 | H2O + cis-3-Chloroallyl aldehyde → cis-3-Chloroacrylic acid + 3 H+ | cytosol | 1.2.1.3 | sld:T261_0279 | -
Chloroacetaldehyde:NAD+ oxidoreductase | 2-Chloroethanal + H2O + NAD ⇌ Chloroacetic acid + NADH + 2 H+ | cytosol | 1.2.1.-, 1.2.1.3 | sld:T261_0279 | -
Reduced Ferredoxin:Acetylene Oxidoreductase (Atp-Hydrolysing) | Ethyne + H2O + ATP + H+ + Reducedferredoxin ⇌ Ethylene + ADP + Phosphate + Oxidizedferredoxin | cytosol | 1.18.6.1 | dfg:B0537_10010 | -
R09142 | TCE epoxide ⇌ CO | cytosol | - | - | -
R09143 | TCE epoxide → Dichloroacetate | cytosol | - | - | -
R09157 | Trichloroacetate + 2 H2O ⇌ 4 H+ + 3 Cl- + Oxalate | cytosol | 3.8.1.- | - | -

Genes: wei:EQG49_11970, lbi:LEPBI_I3293, reh:H16_B1699, bul:BW21_1944, pac:PPA0539, msg:MSMEI_6651, sld:T261_0279, dfg:B0537_10010

Subsystem: Chloroalkane and chloroalkene degradation